Microbial metabolism in diverse environments - Celerinatantimonas diazotrophica (part 1 of 2)
KEGG pathway cdiz01120
Organism: Celerinatantimonas diazotrophica (Prokaryotes > Bacteria > other Gammaproteobacteria > Celerinatantimonas)
Projected from a reference pathway through KEGG orthologs, so not all of it need apply to this organism.
Class: Pathway map

Pentose phosphate pathway (Pentose phosphate cycle) (module M00004, complete in this genome)
(1) beta-D-Glucose 6-phosphate <=> D-Glucono-1,5-lactone 6-phosphate. beta-D-Glucose 6-phosphate + NADP+ <=> D-Glucono-1,5-lactone 6-phosphate + NADPH + H+ (R02736, EC 1.1.1.363, 1.1.1.49). Catalysed by glucose-6-phosphate 1-dehydrogenase: zwf (CEDIAZO_00991). Alternatively: beta-D-Glucose 6-phosphate + NAD+ <=> D-Glucono-1,5-lactone 6-phosphate + NADH + H+ (R10907, EC 1.1.1.363). Catalysed by glucose-6-phosphate 1-dehydrogenase: zwf.
(2) D-Glucono-1,5-lactone 6-phosphate <=> 6-Phospho-D-gluconate. D-Glucono-1,5-lactone 6-phosphate + H2O <=> 6-Phospho-D-gluconate (R02035, EC 3.1.1.31). Catalysed by 6-phosphogluconolactonase: pgl (CEDIAZO_00990).
(3) 6-Phospho-D-gluconate <=> D-Ribulose 5-phosphate. 6-Phospho-D-gluconate + NADP+ <=> D-Ribulose 5-phosphate + CO2 + NADPH + H+ (R01528, EC 1.1.1.44). Catalysed by 6-phosphogluconate dehydrogenase: gnd (CEDIAZO_00989). Alternatively: 6-Phospho-D-gluconate + NAD+ <=> D-Ribulose 5-phosphate + CO2 + NADH + H+ (R10221, EC 1.1.1.343). Catalysed by 6-phosphogluconate dehydrogenase: gnd.
(4) D-Ribulose 5-phosphate <=> D-Xylulose 5-phosphate (R01529, EC 5.1.3.1). Catalysed by ribulose-phosphate 3-epimerase: lsrE (CEDIAZO_00816), rpe (CEDIAZO_03429).
(5) From the product of step 3: D-Ribulose 5-phosphate <=> D-Ribose 5-phosphate. D-Ribose 5-phosphate <=> D-Ribulose 5-phosphate (R01056, EC 5.3.1.6). Catalysed by ribose 5-phosphate isomerase A: rpiA (CEDIAZO_00894); ribose 5-phosphate isomerase B: CEDIAZO_01020.
(6) D-Ribose 5-phosphate + D-Xylulose 5-phosphate <=> Sedoheptulose 7-phosphate + D-Glyceraldehyde 3-phosphate. Sedoheptulose 7-phosphate + D-Glyceraldehyde 3-phosphate <=> D-Ribose 5-phosphate + D-Xylulose 5-phosphate (R01641, EC 2.2.1.1). Catalysed by transketolase: tktA (CEDIAZO_00889).
(7) Sedoheptulose 7-phosphate + D-Glyceraldehyde 3-phosphate <=> D-Erythrose 4-phosphate + D-Fructose 6-phosphate (R08575, EC 2.2.1.2). Catalysed by transaldolase: tal (CEDIAZO_01031).
(8) D-Erythrose 4-phosphate + D-Xylulose 5-phosphate <=> D-Fructose 6-phosphate + D-Glyceraldehyde 3-phosphate. D-Fructose 6-phosphate + D-Glyceraldehyde 3-phosphate <=> D-Erythrose 4-phosphate + D-Xylulose 5-phosphate (R01067, EC 2.2.1.1). Catalysed by transketolase: tktA.
(9) D-Fructose 6-phosphate <=> alpha-D-Glucose 6-phosphate. alpha-D-Glucose 6-phosphate <=> D-Fructose 6-phosphate (R13199, EC 5.3.1.9). Catalysed by glucose-6-phosphate isomerase: pgi (CEDIAZO_00232).
(10) alpha-D-Glucose 6-phosphate <=> beta-D-Glucose 6-phosphate (R02739, EC 5.1.3.15, 5.3.1.9). Catalysed by glucose-6-phosphate 1-epimerase: yeaD (CEDIAZO_01395); glucose-6-phosphate isomerase: pgi.

Ectoine biosynthesis, aspartate => ectoine (module M00033, complete in this genome)
(1) L-Aspartate <=> 4-Phospho-L-aspartate. ATP + L-Aspartate <=> ADP + 4-Phospho-L-aspartate (R00480, EC 2.7.2.4). Catalysed by aspartate kinase: CEDIAZO_01126, ask (CEDIAZO_01588); bifunctional aspartokinase / homoserine dehydrogenase 1: thrA (CEDIAZO_03087); bifunctional aspartokinase / homoserine dehydrogenase 2: metL (CEDIAZO_00644).
(2) 4-Phospho-L-aspartate <=> L-Aspartate 4-semialdehyde. L-Aspartate 4-semialdehyde + Orthophosphate + NADP+ <=> 4-Phospho-L-aspartate + NADPH + H+ (R02291, EC 1.2.1.11). Catalysed by aspartate-semialdehyde dehydrogenase: asd (CEDIAZO_00021).
(3) L-Aspartate 4-semialdehyde <=> L-2,4-Diaminobutanoate. L-Glutamate + L-Aspartate 4-semialdehyde <=> 2-Oxoglutarate + L-2,4-Diaminobutanoate (R06977, EC 2.6.1.76). Catalysed by diaminobutyrate-2-oxoglutarate transaminase: ectB (CEDIAZO_01590).
(4) L-2,4-Diaminobutanoate <=> N(gamma)-Acetyldiaminobutyrate. L-2,4-Diaminobutanoate + Acetyl-CoA <=> N(gamma)-Acetyldiaminobutyrate + CoA (R06978, EC 2.3.1.178). Catalysed by L-2,4-diaminobutyric acid acetyltransferase: ectA (CEDIAZO_01591).
(5) N(gamma)-Acetyldiaminobutyrate <=> Ectoine. N(gamma)-Acetyldiaminobutyrate <=> H2O + Ectoine (R06979, EC 4.2.1.108). Catalysed by L-ectoine synthase: ectC (CEDIAZO_01589).

Ascorbate degradation, ascorbate => D-xylulose-5P (module M00550, complete in this genome)
(1) Ascorbate <=> L-Ascorbate 6-phosphate. Protein N(pi)-phospho-L-histidine + Ascorbate <=> Protein histidine + L-Ascorbate 6-phosphate (R07671, EC 2.7.1.194). Catalysed by ascorbate PTS system EIIA or EIIAB component: ulaC_1 (CEDIAZO_02391), ulaC_2 (CEDIAZO_02400), ulaC_3 (CEDIAZO_02741); ascorbate PTS system EIIB component: CEDIAZO_02395, CEDIAZO_02399, CEDIAZO_02740; ascorbate PTS system EIIC component: ulaA_1 (CEDIAZO_02394), ulaA_2 (CEDIAZO_02398).
(2) L-Ascorbate 6-phosphate <=> 3-Dehydro-L-gulonate 6-phosphate. L-Ascorbate 6-phosphate + H2O <=> 3-Dehydro-L-gulonate 6-phosphate (R07677, EC 3.1.1.-). Catalysed by L-ascorbate 6-phosphate lactonase: ulaG (CEDIAZO_02738).
(3) 3-Dehydro-L-gulonate 6-phosphate <=> L-Xylulose 5-phosphate. 3-Dehydro-L-gulonate 6-phosphate + H+ <=> L-Xylulose 5-phosphate + CO2 (R07125, EC 4.1.1.85). Catalysed by 3-dehydro-L-gulonate-6-phosphate decarboxylase: sgbH (CEDIAZO_02743).
(4) L-Xylulose 5-phosphate <=> L-Ribulose 5-phosphate. L-Ribulose 5-phosphate <=> L-Xylulose 5-phosphate (R03244, EC 5.1.3.22). Catalysed by L-ribulose-5-phosphate 3-epimerase: ulaE (CEDIAZO_02744).
(5) L-Ribulose 5-phosphate <=> D-Xylulose 5-phosphate (R05850, EC 5.1.3.4). Catalysed by L-ribulose-5-phosphate 4-epimerase: ulaF_1 (CEDIAZO_02562), ulaF_2 (CEDIAZO_02742).

Galacturonate degradation, bacteria, galacturonate => pyruvate + glyceraldehyde-3P (module M00631, complete in this genome)
(1) D-Galacturonate <=> D-Tagaturonate (R01983, EC 5.3.1.12). Catalysed by glucuronate isomerase: uxaC (CEDIAZO_03104).
(2) D-Tagaturonate <=> D-Altronate. D-Altronate + NAD+ <=> D-Tagaturonate + NADH + H+ (R02555, EC 1.1.1.58). Catalysed by tagaturonate reductase: uxaB (CEDIAZO_03103).
(3) D-Altronate <=> 2-Dehydro-3-deoxy-D-gluconate. D-Altronate <=> 2-Dehydro-3-deoxy-D-gluconate + H2O (R01540, EC 4.2.1.7). Catalysed by altronate hydrolase: uxaA (CEDIAZO_03102).
(4) 2-Dehydro-3-deoxy-D-gluconate <=> 2-Dehydro-3-deoxy-6-phospho-D-gluconate. ATP + 2-Dehydro-3-deoxy-D-gluconate <=> ADP + 2-Dehydro-3-deoxy-6-phospho-D-gluconate (R01541, EC 2.7.1.45). Catalysed by 2-dehydro-3-deoxygluconokinase: kdgK_2 (CEDIAZO_01702).
(5) 2-Dehydro-3-deoxy-6-phospho-D-gluconate <=> Pyruvate + D-Glyceraldehyde 3-phosphate. 2-Dehydro-3-deoxy-6-phospho-D-gluconate <=> D-Glyceraldehyde 3-phosphate + Pyruvate (R05605, EC 4.1.2.14). Catalysed by 2-dehydro-3-deoxyphosphogluconate aldolase / (4S)-4-hydroxy-2-oxoglutarate aldolase: eda (CEDIAZO_00502).

Assimilatory sulfate reduction, sulfate => H2S (module M00176, complete in this genome)
(1) Sulfate <=> Adenylyl sulfate. ATP + Sulfate <=> Diphosphate + Adenylyl sulfate (R00529, EC 2.7.7.4). Catalysed by sulfate adenylyltransferase subunit 1: cysN (CEDIAZO_01337); sulfate adenylyltransferase subunit 2: cysD (CEDIAZO_01336).
(2) Adenylyl sulfate <=> 3'-Phosphoadenylyl sulfate. ATP + Adenylyl sulfate <=> ADP + 3'-Phosphoadenylyl sulfate (R00509, EC 2.7.1.25). Catalysed by adenylylsulfate kinase: cysC (CEDIAZO_01339).
(3) 3'-Phosphoadenylyl sulfate <=> Sulfite. Thioredoxin + 3'-Phosphoadenylyl sulfate <=> Thioredoxin disulfide + Sulfite + Adenosine 3',5'-bisphosphate (R02021, EC 1.8.4.8). Catalysed by phosphoadenosine phosphosulfate reductase: cysH (CEDIAZO_00779).
(4) Sulfite <=> Hydrogen sulfide. Hydrogen sulfide + 3 NADP+ + 3 H2O <=> Sulfite + 3 NADPH + 3 H+ (R00858, EC 1.8.1.2). Catalysed by sulfite reductase (NADPH) flavoprotein alpha-component: cysJ (CEDIAZO_00777); sulfite reductase (NADPH) hemoprotein beta-component: cysI (CEDIAZO_00778); anaerobic sulfite reductase subunit C: asrC (CEDIAZO_00829); anaerobic sulfite reductase subunit A: asrA (CEDIAZO_00827); anaerobic sulfite reductase subunit B: asrB (CEDIAZO_00828).

Phosphate acetyltransferase-acetate kinase pathway, acetyl-CoA => acetate (module M00579, complete in this genome)
(1) Acetyl-CoA <=> Acetyl phosphate. Acetyl-CoA + Orthophosphate <=> CoA + Acetyl phosphate (R00230, EC 2.3.1.8). Catalysed by phosphate acetyltransferase: pta (CEDIAZO_01549).
(2) Acetyl phosphate <=> Acetate. ATP + Acetate <=> ADP + Acetyl phosphate (R00315, EC 2.7.2.1). Catalysed by acetate kinase: ackA (CEDIAZO_01550).

CAM (Crassulacean acid metabolism), dark (module M00168, complete in this genome)
(1) Phosphoenolpyruvate + CO2 <=> Oxaloacetate. Orthophosphate + Oxaloacetate <=> H2O + Phosphoenolpyruvate + CO2 (R00345, EC 4.1.1.31). Catalysed by phosphoenolpyruvate carboxylase: ppc (CEDIAZO_03502).
(2) Oxaloacetate <=> (S)-Malate. (S)-Malate + NAD+ <=> Oxaloacetate + NADH + H+ (R00342, EC 1.1.1.37). Catalysed by malate dehydrogenase: mdh (CEDIAZO_03131).

Reductive pentose phosphate cycle (Calvin cycle) (module M00165, partly present)
(1) CO2 + D-Ribulose 1,5-bisphosphate <=> 3-Phospho-D-glycerate. Reaction R00024. No gene is listed for this step.
(2) 3-Phospho-D-glycerate <=> 3-Phospho-D-glyceroyl phosphate. ATP + 3-Phospho-D-glycerate <=> ADP + 3-Phospho-D-glyceroyl phosphate (R01512, EC 2.7.2.3). Catalysed by phosphoglycerate kinase: pgk (CEDIAZO_00890).
(3) 3-Phospho-D-glyceroyl phosphate <=> D-Glyceraldehyde 3-phosphate. D-Glyceraldehyde 3-phosphate + Orthophosphate + NAD+ <=> 3-Phospho-D-glyceroyl phosphate + NADH + H+ (R01061, EC 1.2.1.12). Catalysed by glyceraldehyde 3-phosphate dehydrogenase (phosphorylating): gapA (CEDIAZO_01396).
(4) D-Glyceraldehyde 3-phosphate <=> Glycerone phosphate (R01015, EC 5.3.1.1). Catalysed by triosephosphate isomerase (TIM): tpiA (CEDIAZO_01950).
(5) D-Glyceraldehyde 3-phosphate + Glycerone phosphate <=> D-Fructose 1,6-bisphosphate. D-Fructose 1,6-bisphosphate <=> Glycerone phosphate + D-Glyceraldehyde 3-phosphate (R01068, EC 4.1.2.13). Catalysed by fructose-bisphosphate aldolase, class I: fda (CEDIAZO_02207); fructose-bisphosphate aldolase, class II: fbaA_1 (CEDIAZO_00891), gatY (CEDIAZO_02125), fbaA_2 (CEDIAZO_02393).
(6) D-Fructose 1,6-bisphosphate <=> D-Fructose 6-phosphate. D-Fructose 1,6-bisphosphate + H2O <=> D-Fructose 6-phosphate + Orthophosphate (R00762, EC 3.1.3.11). Catalysed by fructose-1,6-bisphosphatase II: glpX (CEDIAZO_00626); fructose-1,6-bisphosphatase I: fbp (CEDIAZO_01833).
(7) D-Fructose 6-phosphate + D-Glyceraldehyde 3-phosphate <=> D-Erythrose 4-phosphate + D-Xylulose 5-phosphate. Reaction R01067 (tktA), as in step 8 of module M00004.
(8) D-Erythrose 4-phosphate + Glycerone phosphate <=> Sedoheptulose 1,7-bisphosphate. Sedoheptulose 1,7-bisphosphate <=> Glycerone phosphate + D-Erythrose 4-phosphate (R01829, EC 4.1.2.13). Catalysed by fructose-bisphosphate aldolase, class I: fda; fructose-bisphosphate aldolase, class II: fbaA_1, gatY, fbaA_2.
(9) From the product of step 7: D-Erythrose 4-phosphate + D-Fructose 6-phosphate <=> Sedoheptulose 7-phosphate + D-Glyceraldehyde 3-phosphate. Reaction R08575 (tal), as in step 7 of module M00004.
(10) From the product of step 8: Sedoheptulose 1,7-bisphosphate <=> Sedoheptulose 7-phosphate. Reaction R01845. No gene is listed for this step.
(11) Sedoheptulose 7-phosphate + D-Glyceraldehyde 3-phosphate <=> D-Ribose 5-phosphate + D-Xylulose 5-phosphate. Reaction R01641 (tktA), as in step 6 of module M00004.
(12) D-Ribose 5-phosphate <=> D-Ribulose 5-phosphate. Reaction R01056 (rpiA, CEDIAZO_01020), as in step 5 of module M00004.
(13) From the product of step 11: D-Xylulose 5-phosphate <=> D-Ribulose 5-phosphate. Reaction R01529 (lsrE, rpe), as in step 4 of module M00004.
(14) D-Ribulose 5-phosphate <=> D-Ribulose 1,5-bisphosphate. ATP + D-Ribulose 5-phosphate <=> ADP + D-Ribulose 1,5-bisphosphate (R01523, EC 2.7.1.19). Catalysed by phosphoribulokinase: cfxP (CEDIAZO_03417).

Formaldehyde assimilation, serine pathway (module M00346, partly present)
(1) Glycine <=> L-Serine. 5,10-Methylenetetrahydrofolate + Glycine + H2O <=> Tetrahydrofolate + L-Serine (R00945, EC 2.1.2.1). Catalysed by glycine hydroxymethyltransferase: glyA (CEDIAZO_02504).
(2) L-Serine <=> Hydroxypyruvate. Reaction R00588. No gene is listed for this step.
(3) Hydroxypyruvate <=> D-Glycerate. D-Glycerate + NAD+ <=> Hydroxypyruvate + NADH + H+ (R01388, EC 1.1.1.29, 1.1.1.81). Catalysed by glycerate dehydrogenase: hprA (CEDIAZO_00753); glyoxylate/hydroxypyruvate/2-ketogluconate reductase: ghrB (CEDIAZO_00784).
(4) D-Glycerate <=> 2-Phospho-D-glycerate. D-Glycerate + ATP <=> 2-Phospho-D-glycerate + ADP (R08572, EC 2.7.1.165). Catalysed by glycerate 2-kinase: glxK (CEDIAZO_03562).
(5) 2-Phospho-D-glycerate <=> Phosphoenolpyruvate. 2-Phospho-D-glycerate <=> Phosphoenolpyruvate + H2O (R00658, EC 4.2.1.11). Catalysed by enolase 1/2/3: eno_1 (CEDIAZO_01108), eno_2 (CEDIAZO_02975).
(6) Phosphoenolpyruvate <=> Oxaloacetate. Reaction R00345 (ppc), as in step 1 of module M00168.
(7) Oxaloacetate <=> (S)-Malate. Reaction R00342 (mdh), as in step 2 of module M00168.
(8) (S)-Malate <=> L-Malyl-CoA. Reaction R01256. No gene is listed for this step.
(9) L-Malyl-CoA <=> Glyoxylate. Reaction R00473. No gene is listed for this step.
(10) Glyoxylate <=> Glycine. Reaction R00588. No gene is listed for this step.

Methylcitrate cycle (module M00982, partly present)
(1) Oxaloacetate + Propanoyl-CoA <=> 2-Methylcitrate. Reaction R00931. No gene is listed for this step.
(2) 2-Methylcitrate <=> 2-Methyl-trans-aconitate. Reaction R11263. No gene is listed for this step.
(3) 2-Methyl-trans-aconitate <=> (Z)-But-2-ene-1,2,3-tricarboxylate. Reaction R11264. No gene is listed for this step.
(4) (Z)-But-2-ene-1,2,3-tricarboxylate <=> (2S,3R)-3-Hydroxybutane-1,2,3-tricarboxylate. (2S,3R)-3-Hydroxybutane-1,2,3-tricarboxylate <=> (Z)-But-2-ene-1,2,3-tricarboxylate + H2O (R04425, EC 4.2.1.99). Catalysed by aconitate hydratase 2 / 2-methylisocitrate dehydratase: acnB_1 (CEDIAZO_00327), acnB_2 (CEDIAZO_03136); aconitate hydratase A / 2-methylisocitrate dehydratase: acn (CEDIAZO_03004).
(5) (2S,3R)-3-Hydroxybutane-1,2,3-tricarboxylate <=> Succinate. Reaction R00409. No gene is listed for this step.
(6) Succinate <=> Fumarate. Quinone + Succinate <=> Hydroquinone + Fumarate (R02164, EC 1.3.5.1). Catalysed by succinate dehydrogenase flavoprotein subunit: sdhA (CEDIAZO_01787); succinate dehydrogenase iron-sulfur subunit: sdhB (CEDIAZO_01788); succinate dehydrogenase cytochrome b subunit: sdhC (CEDIAZO_01785); succinate dehydrogenase membrane anchor subunit: sdhD (CEDIAZO_01786); succinate dehydrogenase flavoprotein subunit: frdA (CEDIAZO_03192); succinate dehydrogenase iron-sulfur subunit: frdB (CEDIAZO_03193); succinate dehydrogenase subunit C: frdC (CEDIAZO_03194); succinate dehydrogenase subunit D: frdD (CEDIAZO_03195).
(7) Fumarate <=> (S)-Malate. (S)-Malate <=> Fumarate + H2O (R01082, EC 4.2.1.2). Catalysed by fumarate hydratase, class I: fumB (CEDIAZO_01679).
(8) (S)-Malate <=> Oxaloacetate. Reaction R00342 (mdh), as in step 2 of module M00168. Alternatively: (S)-Malate + Quinone <=> Oxaloacetate + Hydroquinone (R00361, EC 1.1.5.4). Catalysed by malate dehydrogenase (quinone): mqo (CEDIAZO_03643).

Further reactions
  Acetyl-CoA <=> Malonyl-CoA. ATP + Acetyl-CoA + HCO3- <=> ADP + Orthophosphate + Malonyl-CoA (R00742, EC 6.4.1.2). Catalysed by acetyl-CoA carboxylase, biotin carboxylase subunit: accC (CEDIAZO_03242); acetyl-CoA carboxylase carboxyl transferase subunit alpha: accA (CEDIAZO_01211); acetyl-CoA carboxylase carboxyl transferase subunit beta: accD (CEDIAZO_02078); acetyl-CoA carboxylase biotin carboxyl carrier protein: accB (CEDIAZO_03241); acetyl-CoA/propionyl-CoA/long-chain acyl-CoA carboxylase, biotin carboxylase, biotin carboxyl carrier protein: carB_1 (CEDIAZO_01826).
  Propenoyl-CoA <=> Propanoyl-CoA. Propanoyl-CoA + NADP+ <=> Propenoyl-CoA + NADPH + H+ (R00919, EC 1.3.1.-). Catalysed by acrylyl-CoA reductase (NADPH): acuI_1 (CEDIAZO_01024), acuI_2 (CEDIAZO_02073).
  Propanoyl-CoA <=> (S)-Methylmalonyl-CoA. ATP + Propanoyl-CoA + HCO3- <=> ADP + Orthophosphate + (S)-Methylmalonyl-CoA (R01859, EC 6.4.1.3). Catalysed by acetyl-CoA/propionyl-CoA/long-chain acyl-CoA carboxylase, biotin carboxylase, biotin carboxyl carrier protein: carB_1.
  Acetaldehyde <=> Acetyl-CoA. Acetaldehyde + CoA + NAD+ <=> Acetyl-CoA + NADH + H+ (R00228, EC 1.2.1.10). Catalysed by acetaldehyde dehydrogenase / alcohol dehydrogenase: adhE (CEDIAZO_02335).
  Succinate <=> Succinyl-CoA. ATP + Succinate + CoA <=> ADP + Orthophosphate + Succinyl-CoA (R00405, EC 6.2.1.5). Catalysed by succinyl-CoA synthetase alpha subunit: sucD (CEDIAZO_01792); succinyl-CoA synthetase beta subunit: sucC (CEDIAZO_01791).
  Isocitrate <=> cis-Aconitate. Isocitrate <=> cis-Aconitate + H2O (R01900, EC 4.2.1.3). Catalysed by aconitate hydratase: acn; aconitate hydratase 2 / 2-methylisocitrate dehydratase: acnB_1, acnB_2.
  cis-Aconitate <=> Citrate. Citrate <=> cis-Aconitate + H2O (R01325, EC 4.2.1.3). Catalysed by aconitate hydratase: acn; aconitate hydratase 2 / 2-methylisocitrate dehydratase: acnB_1, acnB_2.
  Oxaloacetate + Acetyl-CoA <=> Citrate. Citrate + CoA <=> Acetyl-CoA + H2O + Oxaloacetate (R00351, EC 2.3.3.1). Catalysed by citrate synthase: gltA (CEDIAZO_01784).
  2-Oxoglutarate <=> L-Glutamate. L-Glutamate + NADP+ + H2O <=> 2-Oxoglutarate + Ammonia + NADPH + H+ (R00248, EC 1.4.1.13, 1.4.1.3). Catalysed by glutamate dehydrogenase (NAD(P)+): CEDIAZO_01983; glutamate synthase (NADPH) large chain: gltB (CEDIAZO_00842); glutamate synthase (NADPH) small chain: gltD (CEDIAZO_00841).
  5-Aminopentanoate <=> 5-Oxopentanoate. 5-Aminopentanoate + 2-Oxoglutarate <=> 5-Oxopentanoate + L-Glutamate (R02274, EC 2.6.1.48). Catalysed by 4-aminobutyrate aminotransferase / (S)-3-amino-2-methylpropionate transaminase / 5-aminovalerate transaminase: davT_2 (CEDIAZO_00056).
  5-Oxopentanoate <=> Glutarate. 5-Oxopentanoate + NAD+ + H2O <=> Glutarate + NADH + H+ (R02401, EC 1.2.1.20). Catalysed by succinate-semialdehyde dehydrogenase / glutarate-semialdehyde dehydrogenase: gabD (CEDIAZO_00057), davD (CEDIAZO_00985), gabD1 (CEDIAZO_02847).
  L-Lysine <=> D-Lysine (R00460, EC 5.1.1.10). Catalysed by amino-acid racemase: ygeA (CEDIAZO_01071).
  (R)-2-Hydroxyglutarate <=> 2-Oxoglutarate (R13036, EC 1.1.-.-). Catalysed by (R)-2-hydroxyglutarate dehydrogenase: CEDIAZO_01656.
  Acetate <=> Acetyl-CoA. ATP + Acetate + CoA <=> AMP + Diphosphate + Acetyl-CoA (R00235, EC 6.2.1.1). Catalysed by acetyl-CoA synthetase: acsA (CEDIAZO_01106).
  CO2 <=> Formate. CO2 + Hydrogen <=> Formate (R12754, EC 1.17.98.5). Catalysed by formate dehydrogenase (hydrogenase) / hydrogen-dependent carbon dioxide reductase: fdhF (CEDIAZO_00282).
  10-Formyltetrahydrofolate <=> 5,10-Methenyltetrahydrofolate. 5,10-Methenyltetrahydrofolate + H2O <=> 10-Formyltetrahydrofolate + H+ (R01655, EC 3.5.4.9). Catalysed by methylenetetrahydrofolate dehydrogenase (NADP+) / methenyltetrahydrofolate cyclohydrolase: folD (CEDIAZO_01991).
  5,10-Methenyltetrahydrofolate <=> 5,10-Methylenetetrahydrofolate. 5,10-Methylenetetrahydrofolate + NADP+ <=> 5,10-Methenyltetrahydrofolate + NADPH (R01220, EC 1.5.1.5). Catalysed by methylenetetrahydrofolate dehydrogenase (NADP+) / methenyltetrahydrofolate cyclohydrolase: folD.
  5,10-Methylenetetrahydrofolate <=> 5-Methyltetrahydrofolate. 5-Methyltetrahydrofolate + NAD+ <=> 5,10-Methylenetetrahydrofolate + NADH + H+ (R07168, EC 1.5.1.54). Catalysed by methylenetetrahydrofolate reductase (NADH): metF (CEDIAZO_03504).
  (2R)-3-Sulfolactate <=> 3-Sulfopyruvate. (2R)-3-Sulfolactate + NAD+ <=> 3-Sulfopyruvate + NADH + H+ (R07136, EC 1.1.1.37). Catalysed by malate dehydrogenase: mdh.
  3-Oxopropanoate <=> Acetyl-CoA. 3-Oxopropanoate + CoA + NAD+ <=> Acetyl-CoA + CO2 + NADH + H+ (R00705, EC 1.2.1.18, 1.2.1.27). Catalysed by malonate-semialdehyde dehydrogenase (acetylating) / methylmalonate-semialdehyde dehydrogenase: bauC_1 (CEDIAZO_01471), bauC_2 (CEDIAZO_03633).
  3-Oxopropanoate <=> Acetyl-CoA. 3-Oxopropanoate + CoA + NADP+ <=> Acetyl-CoA + CO2 + NADPH + H+ (R00706, EC 1.2.1.18). Catalysed by malonate-semialdehyde dehydrogenase (acetylating) / methylmalonate-semialdehyde dehydrogenase: bauC_1, bauC_2.
  D-Fructose 6-phosphate <=> D-Fructose 1,6-bisphosphate. ATP + D-Fructose 6-phosphate <=> ADP + D-Fructose 1,6-bisphosphate (R00756, EC 2.7.1.11). Catalysed by 6-phosphofructokinase 1: pfkA_1 (CEDIAZO_02149), pfkA_2 (CEDIAZO_02396).
  6-Phospho-D-gluconate <=> 2-Dehydro-3-deoxy-6-phospho-D-gluconate. 6-Phospho-D-gluconate <=> 2-Dehydro-3-deoxy-6-phospho-D-gluconate + H2O (R02036, EC 4.2.1.12). Catalysed by phosphogluconate dehydratase: edd (CEDIAZO_00503).
  Oxaloacetate <=> Phosphoenolpyruvate. ATP + Oxaloacetate <=> ADP + Phosphoenolpyruvate + CO2 (R00341, EC 4.1.1.49). Catalysed by phosphoenolpyruvate carboxykinase (ATP): pckA (CEDIAZO_03588).
  (S)-Malate <=> Pyruvate + CO2. (S)-Malate + NADP+ <=> Pyruvate + CO2 + NADPH + H+ (R00216, EC 1.1.1.40). Catalysed by malate dehydrogenase (oxaloacetate-decarboxylating)(NADP+): maeA_2 (CEDIAZO_03301).
  Thiosulfate <=> Tetrathionate. 2 Thiosulfate + Decylubiquinone <=> Tetrathionate + Decylubiquinol (R07177, EC 1.8.5.2). Catalysed by thiosulfate dehydrogenase (quinone): CEDIAZO_01374.
  Acetylene <=> Ethylene. Acetylene + Reduced ferredoxin + 2 H+ + ATP + H2O <=> Ethylene + Oxidized ferredoxin + ADP + Orthophosphate (R05496, EC 1.18.6.1). Catalysed by nitrogenase molybdenum-iron protein alpha chain: nifD_2 (CEDIAZO_02299); nitrogenase iron protein NifH: nifH1 (CEDIAZO_02300); nitrogenase molybdenum-iron protein beta chain: nifK_2 (CEDIAZO_02298).
  Glycolate <=> Glyoxylate. Glycolate + NADP+ <=> Glyoxylate + NADPH + H+ (R00465, EC 1.1.1.79). Catalysed by glyoxylate/hydroxypyruvate/2-ketogluconate reductase: ghrB.
  Glycolate <=> Glyoxylate. Glycolate + NAD+ <=> Glyoxylate + NADH + H+ (R00717, EC 1.1.1.29). Catalysed by glycerate dehydrogenase: hprA.
  Pyruvate <=> Phosphoenolpyruvate. ATP + Pyruvate <=> ADP + Phosphoenolpyruvate (R00200, EC 2.7.1.40). Catalysed by pyruvate kinase: pykA (CEDIAZO_00083), pykF (CEDIAZO_03091).
  Pyruvate <=> Acetyl-CoA. Pyruvate + CoA + NAD+ <=> Acetyl-CoA + CO2 + NADH + H+ (R00209, EC 1.2.1.104). Catalysed by pyruvate dehydrogenase E1 component: aceE (CEDIAZO_03139); dihydrolipoyl dehydrogenase: lpdA (CEDIAZO_03137); pyruvate dehydrogenase E2 component (dihydrolipoyllysine-residue acetyltransferase): aceF (CEDIAZO_03138).
  Pyruvate <=> Acetyl-CoA. Acetyl-CoA + Formate <=> CoA + Pyruvate (R00212, EC 2.3.1.54). Catalysed by formate C-acetyltransferase: pflB (CEDIAZO_01554).
  Succinate semialdehyde <=> Succinate. Succinate semialdehyde + NAD+ + H2O <=> Succinate + NADH + H+ (R00713, EC 1.2.1.16). Catalysed by succinate-semialdehyde dehydrogenase / glutarate-semialdehyde dehydrogenase: gabD, davD, gabD1.
  Succinate semialdehyde <=> Succinate. Succinate semialdehyde + NADP+ + H2O <=> Succinate + NADPH + H+ (R00714, EC 1.2.1.16, 1.2.1.79). Catalysed by succinate-semialdehyde dehydrogenase / glutarate-semialdehyde dehydrogenase: gabD, davD, gabD1.
  L-Glutamate <=> L-Glutamine. 2 L-Glutamate + NADP+ <=> L-Glutamine + 2-Oxoglutarate + NADPH + H+ (R00114, EC 1.4.1.13). Catalysed by glutamate synthase (NADPH) large chain: gltB; glutamate synthase (NADPH) small chain: gltD.
  L-Glutamate <=> 2-Oxoglutarate. L-Glutamate + NAD+ + H2O <=> 2-Oxoglutarate + Ammonia + NADH + H+ (R00243, EC 1.4.1.2, 1.4.1.3). Catalysed by glutamate dehydrogenase (NAD(P)+): CEDIAZO_01983; glutamate dehydrogenase: gdhB (CEDIAZO_01854).
  2-Oxoglutarate <=> Succinyl-CoA. 2-Oxoglutarate + CoA + NAD+ <=> Succinyl-CoA + CO2 + NADH + H+ (R08549, EC 1.2.1.105). Catalysed by 2-oxoglutarate dehydrogenase E1 component: sucA (CEDIAZO_01789); dihydrolipoyl dehydrogenase: lpdA; 2-oxoglutarate dehydrogenase E2 component (dihydrolipoamide succinyltransferase): sucB (CEDIAZO_01790).
  4-Aminobutanoate <=> Succinate semialdehyde. 4-Aminobutanoate + 2-Oxoglutarate <=> Succinate semialdehyde + L-Glutamate (R01648, EC 2.6.1.19). Catalysed by 4-aminobutyrate aminotransferase / (S)-3-amino-2-methylpropionate transaminase / 5-aminovalerate transaminase: davT_2.
  L-Glutamate <=> L-Glutamyl-tRNA(Glu). tRNA(Glu) + L-Glutamate + ATP <=> L-Glutamyl-tRNA(Glu) + Diphosphate + AMP (R05578, EC 6.1.1.17). Catalysed by glutamyl-tRNA synthetase: gltX (CEDIAZO_02653).
  L-Glutamyl-tRNA(Glu) <=> (S)-4-Amino-5-oxopentanoate. L-Glutamyl-tRNA(Glu) + NADPH + H+ <=> (S)-4-Amino-5-oxopentanoate + tRNA(Glu) + NADP+ (R04109, EC 1.2.1.70). Catalysed by glutamyl-tRNA reductase: hemA (CEDIAZO_01440).
